AGORA2 Thermus scotoductus K1 1: Cholesterol metabolism
Organism: Thermus scotoductus K1 1
3 reactions and 2 genes.

reaction | equation | compartment | EC | gene rule | PMID
Dimethylallyltranstransferase | Dimethylallyl diphosphate + Isopentenyl diphosphate → Geranyl diphosphate + Diphosphate | cytosol | 2.5.1.1 | AN926_RS08805 and unknown genes and AN926_RS00450 | -
Geranyltranstransferase | Geranyl diphosphate + Isopentenyl diphosphate → Farnesyl diphosphate + Diphosphate | cytosol | 2.5.1.10 | unknown gene and AN926_RS00450 and AN926_RS08805 and unknown gene | -
Farnesyltranstransferase | Farnesyl diphosphate + Isopentenyl diphosphate → 2-trans,6-trans,10-trans-geranylgeranyl diphosphate(3-) + Diphosphate | cytosol | 2.5.1.29 | AN926_RS08805 or AN926_RS00450 | -